# Chloroalkane and chloroalkene degradation - Prochlorococcus marinus NATL1A
KEGG pathway pme00625
Organism: Prochlorococcus marinus NATL1A (Prokaryotes > Bacteria > Cyanobacteriota > Prochlorococcus)
Genes are placed on KEGG's reference pathway by orthology. The organism may not use every step.
Class: Metabolism > Xenobiotics biodegradation and metabolism

Reactions:
  Chloroacetaldehyde => Chloroacetic acid. Chloroacetaldehyde + NAD+ + H2O <=> Chloroacetic acid + NADH + H+ (R05286, EC 1.2.1.3). Catalysed by aldehyde dehydrogenase (NAD+): NATL1_04241.
  trans-3-Chloroallyl aldehyde => trans-3-Chloroacrylic acid. trans-3-Chloroallyl aldehyde + H2O <=> trans-3-Chloroacrylic acid + 2 H+ (R05237, EC 1.2.1.3). Catalysed by aldehyde dehydrogenase (NAD+): NATL1_04241.
  cis-3-Chloroallyl aldehyde => cis-3-Chloroacrylic acid. cis-3-Chloroallyl aldehyde + H2O <=> cis-3-Chloroacrylic acid + 2 H+ (R05238, EC 1.2.1.3). Catalysed by aldehyde dehydrogenase (NAD+): NATL1_04241.
